SRR9222488.asm1 (Gibbons-Lab/2021_microbiome_course_data): Phenylalanine, tyrosine and tryptophan biosynthesis
Organism: an organism or community that the file does not name
3 reactions and 2 genes.
The model file names no subsystems; reactions are grouped by the subsystem or pathway that their identifiers have in BiGG, VMH, KEGG or MetaCyc, so a group may be only a fragment of its pathway.

reaction | equation | compartment | EC | gene rule | PMID
L-Arogenate hydro-lyase | L-Arogenate => CO2 + H2O + L-Phenylalanine | cytosol | 4.2.1.51, 4.2.1.91 | k79_103_44 | -
Quinate dehydrogenase  NADP | NADP+ + Quinate <=> 3-Dehydroquinate + H+ + NADPH | cytosol | - | k79_38_62 | -
Anthranilate synthase 2 | Chorismate + Ammonium => Anthranilate + H2O + H+ + Pyruvate | cytosol | 4.1.3.27 | - | -

Genes: k79_103_44, k79_38_62